Cardiolipin Biosynthesis CL(a-13:0/18:2(9Z,11Z)/i-13:0/a-25:0)[rac] (SMP0352496)

Organism: Homo sapiens
Category: Metabolite Pathway / Metabolic

Description:
Cardiolipin (CL) is an important component of the inner mitochondrial membrane where it constitutes about 20% of the total lipid composition. It is essential for the optimal function of numerous enzymes that are involved in mitochondrial energy metabolism (Wikipedia). Cardiolipin biosynthesis occurs mainly in the mitochondria, but there also exists an alternative synthesis route for CDP-diacylglycerol that takes place in the endoplasmic reticulum. This second route may supplement this pathway. All membrane-localized enzymes are coloured dark green in the image. First, dihydroxyacetone phosphate (or glycerone phosphate) from glycolysis is used by the cytosolic enzyme glycerol-3-phosphate dehydrogenase [NAD(+)] to synthesize sn-glycerol 3-phosphate. Second, the mitochondrial outer membrane enzyme glycerol-3-phosphate acyltransferase esterifies an acyl-group to the sn-1 position of sn-glycerol 3-phosphate to form 1-acyl-sn-glycerol 3-phosphate (lysophosphatidic acid or LPA). Third, the enzyme 1-acyl-sn-glycerol-3-phosphate acyltransferase converts LPA into phosphatidic acid (PA or 1,2-diacyl-sn-glycerol 3-phosphate) by esterifying an acyl-group to the sn-2 position of the glycerol backbone. PA is then transferred to the inner mitochondrial membrane to continue cardiolipin synthesis. Fourth, magnesium-dependent phosphatidate cytidylyltransferase catalyzes the conversion of PA into CDP-diacylglycerol. Fifth, CDP-diacylglycerol--glycerol-3-phosphate 3-phosphatidyltransferase synthesizes phosphatidylglycerophosphate (PGP). Sixth, phosphatidylglycerophosphatase and protein-tyrosine phosphatase dephosphorylates PGP to form phosphatidylglycerol (PG). Last, cardiolipin synthase catalyzes the synthesis of cardiolipin by transferring a phosphatidyl group from a second CDP-diacylglycerol to PG. It requires a divalent metal cation cofactor.

Reactions among these elements:
1. Dihydroxyacetone phosphate + NADH => Glycerol 3-phosphate + NAD; catalysed by Glycerol-3-phosphate dehydrogenase [NAD(+)], cytoplasmic (GPD1)
2. Anteisotridecanoyl-CoA + Glycerol 3-phosphate => Coenzyme A + LysoPA(a-13:0/0:0); catalysed by Glycerol-3-phosphate acyltransferase (GPAM)
3. LysoPA(a-13:0/0:0) + (9Z,11Z)-Octadecadienoyl-CoA => PA(a-13:0/18:2(9Z,11Z)) + Coenzyme A; catalysed by 1-Acyl-sn-glycerol-3-phosphate acyltransferase epsilon (AGPAT5)
4. Cytidine triphosphate + PA(a-13:0/18:2(9Z,11Z)) => Pyrophosphate + CDP-DG(a-13:0/18:2(9Z,11Z)); catalysed by Phosphatidate cytidylyltransferase 2 (CDS2)
5. CDP-DG(a-13:0/18:2(9Z,11Z)) + Glycerol 3-phosphate => PGP(a-13:0/18:2(9Z,11Z)) + Cytidine monophosphate; catalysed by CDP-diacylglycerol--glycerol-3-phosphate 3-phosphatidyltransferase, mitochondrial (PGS1)

Proteins:
Glycerol-3-phosphate dehydrogenase [NAD(+)], cytoplasmic (GPD1, P21695); 1-Acyl-sn-glycerol-3-phosphate acyltransferase epsilon (AGPAT5, Q9NUQ2); Phosphatidate cytidylyltransferase 2 (CDS2, O95674); CDP-diacylglycerol--glycerol-3-phosphate 3-phosphatidyltransferase, mitochondrial (PGS1, Q32NB8); Phosphatidylglycerophosphatase and protein-tyrosine phosphatase 1 (PTPMT1, Q8WUK0); Cardiolipin synthase (CRLS1, Q9UJA2); Glycerol-3-phosphate acyltransferase

Genes in the diagram:
GPAM

Metabolites:
(9Z,11Z)-Octadecadienoyl-CoA; Anteisotridecanoyl-CoA; CDP-DG(a-13:0/18:2(9Z,11Z)); CDP-DG(i-13:0/a-25:0); Coenzyme A; Cytidine monophosphate; Cytidine triphosphate; Dihydroxyacetone phosphate; Glycerol 3-phosphate; Hydrogen Ion; LysoPA(a-13:0/0:0); NAD; NADH; PA(a-13:0/18:2(9Z,11Z)); PG(16:0/16:0); PGP(a-13:0/18:2(9Z,11Z)); Phosphate; Pyrophosphate; Water

References:
PMID 16678169, PMID 21173190, PMID 22409430, PMID 18238778, PMID 16460752, PMID 24549054, PMID 7772607, PMID 14702039, PMID 17974005